A KEGG organism pathway
Organism: Dyella thailandensis (Prokaryotes > Bacteria > other Gammaproteobacteria > Dyella)
Genes are placed on KEGG's reference pathway by orthology. The organism may not use every step.
Only part of this genome's gene assignments is listed here.

[Reactions]
* Sulfate => Adenylyl sulfate. ATP + Sulfate <=> Diphosphate + Adenylyl sulfate (R00529, EC 2.7.7.4). Catalysed by sulfate adenylyltransferase subunit 2: cysD (ACQVBX_17715).

The pathway described above: Sulfur cycle - Dyella thailandensis
KEGG pathway dtd01320
Class: Pathway map
